Galactose metabolism in Helicobacter pylori GAM80Ai
Subsystem of AGORA2 Helicobacter pylori GAM80Ai, a genome-scale metabolic model of Helicobacter pylori GAM80Ai, version 2.01. It holds 3 reactions and 7 genes.
Reactions are grouped by the subsystem they have in other AGORA2 strains.

- 2-Dehydro-3-deoxy-D-galactonate 6-phosphate ⇌ Glyceraldehyde 3-phosphate + Pyruvate in the cytoplasm. 2-dehydro-3-deoxy-6-phosphogalactonate aldolase (EC 4.1.2.21), encoded by WP_001927094.1 or HMPREF1426_RS0101720 or WP_025448166.1 or HMPREF1426_RS08130.
- D-Glucose 1-phosphate + proton + UTP ⇌ Diphosphate + UDPglucose in the cytoplasm. UTP-Glucose-1-Phosphate Uridylyltransferase (EC 2.7.7.9), encoded by HMPREF1426_RS08975 or WP_001964344.1.
- UDPglucose ⇌ UDP-D-galactose(2-) in the cytoplasm. UDPglucose 4-Epimerase (EC 5.1.3.2), encoded by HMPREF1426_RS07190.

Genes: WP_001927094.1, HMPREF1426_RS0101720, WP_025448166.1, HMPREF1426_RS08130, HMPREF1426_RS08975, WP_001964344.1, HMPREF1426_RS07190